AGORA2 Serratia rubidaea NBRC 103169: genome-scale metabolic model of Serratia rubidaea NBRC 103169 (version 2.01)
AGORA2 reconstructs the metabolism of human-associated microbes: drafts from KBase/ModelSEED refined with the DEMETER pipeline (Heinken et al. 2023, PMID 36658342).

The model has 1802 reactions, 1488 metabolites and 902 genes. Metabolites by compartment: cytosol 1130, extracellular space 179, periplasm 179.

Subsystems (reactions, genes):
- Transport, periplasmatic: 393, 0
- Glycerophospholipid metabolism: 190, 32
- Exchange/demand reaction: 188, 102
- Fatty acid synthesis: 123, 25
- Nucleotide interconversion: 69, 47
- Cell wall biosynthesis: 44, 22
- Glycolysis/gluconeogenesis: 34, 52
- Arginine and proline metabolism: 33, 39
- Lipopolysaccharide biosynthesis: 30, 22
- Valine, leucine, and isoleucine metabolism: 28, 30
- Methionine and cysteine metabolism: 26, 24
- Pentose phosphate pathway: 26, 36
- Citric acid cycle: 25, 24
- Pyruvate metabolism: 24, 44
- Glycine, serine, alanine, and threonine metabolism: 23, 32
- Pyrimidine synthesis: 23, 20
- Reactions with no subsystem: 23, 8
- Ubiquinone and other terpenoid-quinone biosynthesis: 22, 16
- Folate metabolism: 21, 22
- NAD metabolism: 20, 18
- Peptide metabolism: 18, 7
- Starch and sucrose metabolism: 18, 11
- Histidine metabolism: 17, 21
- Phenylalanine metabolism: 17, 24
- Pentose and glucuronate interconversions: 16, 11
- Terpenoid backbone biosynthesis: 15, 9
- Tyrosine metabolism: 13, 19
- Vitamin B6 metabolism: 13, 12
- Aminosugar metabolism: 13, 13
- Purine synthesis: 13, 12
- Vitamin B2 metabolism: 13, 14
- Purine catabolism: 12, 14
- Vitamin B12 metabolism: 12, 5
- Pyrimidine catabolism: 12, 10
- Tryptophan metabolism: 11, 12
- CoA synthesis: 11, 12
- Alanine and aspartate metabolism: 11, 17
- Lysine metabolism: 11, 8
- Fructose and mannose metabolism: 11, 8
- Benzoate degradation: 10, 10
- Glutamate metabolism: 10, 11
- Inositol phosphate metabolism: 9, 9
- Thiamine metabolism: 9, 10
- Heme synthesis: 9, 9
- Galactose metabolism: 9, 12
- Glyoxylate and dicarboxylate metabolism: 9, 18
- Glutathione metabolism: 8, 14
- Fatty acid oxidation: 8, 11
- Urea cycle: 7, 7
- Biotin metabolism: 7, 11
- Sulfur metabolism: 7, 12
- Butanoate metabolism: 6, 13
- Ascorbate and aldarate metabolism: 5, 3
- Propanoate metabolism: 5, 11
- Nitrogen metabolism: 5, 2
- Others: 5, 9
- Unassigned: 5, 5
- Beta-alanine metabolism: 4, 5
- Nucleotide salvage pathway: 4, 4
- Cholesterol metabolism: 4, 3
- Plant polysaccharide degradation: 4, 2
- Tetrahydrobiopterin metabolism: 3, 3
- Naphthalene degradation: 3, 1
- ROS detoxification: 3, 6
- Polycyclic aromatic hydrocarbon degradation: 2, 1
- Aminobenzoate degradation: 2, 4
- Transport, extracellular: 2, 2
- Biosynthesis of siderophore group nonribosomal peptides: 2, 4
- Nucleotide sugar metabolism: 2, 3
- tRNA Charging: 2, 2
- Drug metabolism: 2, 0
- Carbon fixation pathways in prokaryotes: 1, 2
- Phosphonate and phosphinate metabolism: 1, 1
- Miscellaneous: 1, 3
- Squalene and cholesterol synthesis: 1, 1
- Aminophosphonate metabolism: 1, 1
- Oxidative phosphorylation: 1, 1
- Lipoate metabolism: 1, 1
- Selenoamino acid metabolism: 1, 1